A KEGG organism pathway
Organism: Acidaminobacterium chupaoyuni (Prokaryotes > Bacteria > Clostridia > Acidaminobacterium)
Projected from a reference pathway through KEGG orthologs, so not all of it need apply to this organism.
Only part of this genome's gene assignments is listed here.

Reactions:
L-Methionine <=> S-Adenosyl-L-methionine. Orthophosphate + Diphosphate + S-Adenosyl-L-methionine <=> ATP + L-Methionine + H2O (R00177, EC 2.5.1.6). Catalysed by S-adenosylmethionine synthetase: metK (ACJA3I_07680).
Cobalt-sirohydrochlorin <=> Cobalt-factor III. Cobalt-sirohydrochlorin + S-Adenosyl-L-methionine <=> Cobalt-factor III + S-Adenosyl-L-homocysteine (R05808, EC 2.1.1.151). Catalysed by precorrin-2/cobalt-factor-2 C20-methyltransferase: cobI (ACJA3I_05715).
Cobalt-precorrin 5B <=> Cobalt-precorrin 6. Cobalt-precorrin 5B + S-Adenosyl-L-methionine <=> Cobalt-precorrin 6 + S-Adenosyl-L-homocysteine (R07773, EC 2.1.1.195). Catalysed by cobalt-precorrin-5B (C1)-methyltransferase: cbiD (ACJA3I_05710).
Phosphoenolpyruvate <=> Pyruvate. ATP + Pyruvate <=> ADP + Phosphoenolpyruvate (R00200, EC 2.7.1.40). Catalysed by pyruvate kinase: pyk (ACJA3I_00385).
Precorrin 2 <=> Precorrin 3A. S-Adenosyl-L-methionine + Precorrin 2 <=> S-Adenosyl-L-homocysteine + Precorrin 3A + H+ (R03948, EC 2.1.1.130). Catalysed by precorrin-2/cobalt-factor-2 C20-methyltransferase: cobI.
Glycine <=> Ammonia. Glycine + Tetrahydrofolate + NAD+ <=> 5,10-Methylenetetrahydrofolate + Ammonia + CO2 + NADH + H+ (R01221, EC 1.4.1.27). Catalysed by glycine cleavage system T protein (aminomethyltransferase): gcvT (ACJA3I_02365).
2-Dehydro-3-deoxy-D-arabino-heptonate 7-phosphate <=> 3-Dehydroquinate. 2-Dehydro-3-deoxy-D-arabino-heptonate 7-phosphate <=> 3-Dehydroquinate + Orthophosphate (R03083, EC 4.2.3.4). Catalysed by 3-dehydroquinate synthase: aroB (ACJA3I_08930).
Orotate + 5-Phospho-alpha-D-ribose 1-diphosphate <=> Orotidine 5'-phosphate. Orotidine 5'-phosphate + Diphosphate <=> Orotate + 5-Phospho-alpha-D-ribose 1-diphosphate (R01870, EC 2.4.2.10). Catalysed by orotate phosphoribosyltransferase: pyrE (ACJA3I_11110).
[Protein]-S8-aminomethyldihydrolipoyllysine + Tetrahydrofolate <=> Dihydrolipoylprotein + 5,10-Methylenetetrahydrofolate + Ammonia (R04125, EC 2.1.2.10). Catalysed by glycine cleavage system T protein (aminomethyltransferase): gcvT.
Pantetheine 4'-phosphate <=> Dephospho-CoA. Dephospho-CoA + H2O <=> Pantetheine 4'-phosphate + AMP (R03036, EC 3.6.1.9). Catalysed by nucleoside triphosphate diphosphatase: mazG (ACJA3I_05570).
Ammonia <=> Hydroxylamine. Ammonia + NAD+ + H2O <=> Hydroxylamine + NADH + H+ (R00143, EC 1.7.99.1). Catalysed by hydroxylamine reductase: hcp (ACJA3I_01030).
Phosphoenolpyruvate <=> Pyruvate. Nucleoside triphosphate + Pyruvate <=> NDP + Phosphoenolpyruvate (R02320, EC 2.7.1.40). Catalysed by pyruvate kinase: pyk.
GTP <=> GMP. GTP + H2O <=> GMP + Diphosphate (R00426, EC 3.6.1.9). Catalysed by nucleoside triphosphate diphosphatase: mazG.
GDP <=> GTP. GTP + Pyruvate <=> GDP + Phosphoenolpyruvate (R00430, EC 2.7.1.40). Catalysed by pyruvate kinase: pyk.
Guanine <=> GMP. GMP + Diphosphate <=> Guanine + 5-Phospho-alpha-D-ribose 1-diphosphate (R01229, EC 2.4.2.8). Catalysed by hypoxanthine phosphoribosyltransferase: hpt (ACJA3I_10285).
Xanthine <=> Xanthosine 5'-phosphate. Xanthosine 5'-phosphate + Diphosphate <=> Xanthine + 5-Phospho-alpha-D-ribose 1-diphosphate (R02142, EC 2.4.2.8). Catalysed by hypoxanthine phosphoribosyltransferase: hpt.
ATP <=> AMP. ATP + H2O <=> AMP + Diphosphate (R00087, EC 3.6.1.9). Catalysed by nucleoside triphosphate diphosphatase: mazG.
dATP <=> dADP. dATP + Pyruvate <=> dADP + Phosphoenolpyruvate (R01138, EC 2.7.1.40). Catalysed by pyruvate kinase: pyk.
IMP <=> Hypoxanthine. IMP + Diphosphate <=> Hypoxanthine + 5-Phospho-alpha-D-ribose 1-diphosphate (R01132, EC 2.4.2.8). Catalysed by hypoxanthine phosphoribosyltransferase: hpt.
CTP <=> CMP. CTP + H2O <=> CMP + Diphosphate (R00515, EC 3.6.1.9). Catalysed by nucleoside triphosphate diphosphatase: mazG.
dCTP <=> dUTP. dCTP + H2O <=> dUTP + Ammonia (R02325, EC 3.5.4.13). Catalysed by dCTP deaminase: dcd (ACJA3I_07285).
UMP <=> UTP. UTP + H2O <=> UMP + Diphosphate (R00662, EC 3.6.1.9). Catalysed by nucleoside triphosphate diphosphatase: mazG.
UDP-glucose <=> D-Glucose 1-phosphate. UDP-glucose + H2O <=> UMP + D-Glucose 1-phosphate (R00287, EC 3.6.1.9). Catalysed by nucleoside triphosphate diphosphatase: mazG.
Nicotinate D-ribonucleotide <=> Deamino-NAD+. Deamino-NAD+ + H2O <=> AMP + Nicotinate D-ribonucleotide (R03004, EC 3.6.1.9). Catalysed by nucleoside triphosphate diphosphatase: mazG.
dGDP <=> dGTP. dGTP + Pyruvate <=> dGDP + Phosphoenolpyruvate (R01858, EC 2.7.1.40). Catalysed by pyruvate kinase: pyk.
dTTP <=> dTMP. dTTP + H2O <=> dTMP + Diphosphate (R11323, EC 3.6.1.9). Catalysed by nucleoside triphosphate diphosphatase: mazG.
ITP <=> IMP. ITP + H2O <=> IMP + Diphosphate (R00720, EC 3.6.1.66, 3.6.1.8). Catalysed by nucleoside triphosphate diphosphatase: mazG.
Nicotinamide D-ribonucleotide <=> NAD+. NAD+ + H2O <=> AMP + Nicotinamide D-ribonucleotide (R00103, EC 3.6.1.9). Catalysed by nucleoside triphosphate diphosphatase: mazG.

Name of this pathway: Metabolic pathways - Acidaminobacterium chupaoyuni
KEGG pathway achy01100
Class: Pathway map
